Arginine and proline metabolism in an organism or community that the file does not name
Subsystem of MEint2538 (celawson87/reverseEcology), a genome-scale metabolic model of an organism or community that the file does not name. It holds 11 reactions and 10 genes.
The model file names no subsystems; reactions are grouped by the subsystem or pathway that their identifiers have in BiGG, VMH, KEGG or MetaCyc, so a group may be only a fragment of its pathway.

- L-Proline <-> 1-Pyrroline-5-carboxylate in the cytosol. L-Proline:NAD+ 5-oxidoreductase (EC 1.5.1.2), encoded by MEint2538_CDS_1413 or MEint2538_CDS_1718.
- L-Proline <-> 1-Pyrroline-5-carboxylate in the cytosol. Proline dehydrogenase (EC 1.5.99.8), encoded by MEint2538_CDS_1049.
- L-Proline <-> 1-Pyrroline-5-carboxylate in the cytosol. L-Proline:NADP+ 5-oxidoreductase (EC 1.5.1.2), encoded by MEint2538_CDS_1413 or MEint2538_CDS_1718.
- L-Glutamate5-semialdehyde -> L-Glutamate in the cytosol. L-Glutamate 5-semialdehyde:NAD+ oxidoreductase (EC 1.2.1.88, 1.5.1.12), encoded by MEint2538_CDS_1049.
- L-Glutamate -> N-Acetyl-L-glutamate in the cytosol. Acetyl-CoA:L-glutamate N-acetyltransferase (EC 2.3.1.1), encoded by MEint2538_CDS_1716.
- N-Acetyl-L-glutamate <-> n-acetylglutamyl-phosphate in the cytosol. ATP:N-acetyl-L-glutamate 5-phosphotransferase (EC 2.7.2.8), encoded by MEint2538_CDS_1228.
- n-acetylglutamyl-phosphate -> 2-Acetamido-5-oxopentanoate in the cytosol. N-Acetyl-L-glutamate-5-semialdehyde:NADP+ 5-oxidoreductase (EC 1.2.1.38), encoded by MEint2538_CDS_1593 or MEint2538_CDS_1229.
- 4-Aminobutanal -> GABA in the cytosol. 4-aminobutanal:NAD+ 1-oxidoreductase (EC 1.2.1.-, 1.2.1.19, 1.2.1.3), encoded by MEint2538_CDS_1534.
- Agmatine -> N-Carbamoylputrescine in the cytosol. Agmatine iminohydrolase (EC 3.5.3.12), encoded by MEint2538_CDS_1840.
- Ornithine + Carbamoylphosphate -> Citrulline in the cytosol. Carbamoyl-phosphate:L-ornithine carbamoyltransferase (EC 2.1.3.3), encoded by MEint2538_CDS_1227.
- trans-4-Hydroxy-L-proline <-> 3-Hydroxy-L-1-pyrroline-5-carboxylate in the cytosol. trans-4-Hydroxy-L-proline:NAD+ oxidoreductase (EC 1.5.-.-), encoded by MEint2538_CDS_1049.